A KEGG organism pathway
Organism: Buchnera aphidicola W106 (Myzus persicae) (Prokaryotes > Bacteria > Enterobacteria > Buchnera)
Genes are placed on KEGG's reference pathway by orthology. The organism may not use every step.

## Reaction sequence 1 (genes listed for only part of it)
1) L-Arginine => Agmatine. Reaction R00566. No gene is listed for this step.
2) Agmatine => Putrescine. Reaction R01157. No gene is listed for this step.
3) New starting compound: S-Adenosyl-L-methionine => S-Adenosylmethioninamine. S-Adenosyl-L-methionine + H+ <=> S-Adenosylmethioninamine + CO2 (R00178, EC 4.1.1.50). Catalysed by S-adenosylmethionine decarboxylase: sped (BUMPW106_CDS00387).
4) S-Adenosylmethioninamine + Putrescine => Spermidine. S-Adenosylmethioninamine + Putrescine <=> 5'-Methylthioadenosine + Spermidine (R01920, EC 2.5.1.16). Catalysed by spermidine synthase: spee (BUMPW106_CDS00386).

This pathway is Arginine and proline metabolism - Buchnera aphidicola W106 (Myzus persicae).
KEGG pathway bapw00330
Class: Metabolism > Amino acid metabolism
